Cardiolipin Biosynthesis CL(18:0/22:6(4Z,7Z,10Z,13Z,16Z,19Z)/22:6(4Z,7Z,10Z,13Z,16Z,19Z)/22:6(4Z,7Z,10Z,13Z,16Z,19Z)) (SMP0028415, PW029292)

Organism: Homo sapiens
Category: Metabolic

Summary
Cardiolipin (CL) is an important component of the inner mitochondrial membrane where it constitutes about 20% of the total lipid composition. It is essential for the optimal function of numerous enzymes that are involved in mitochondrial energy metabolism. (Wikipedia) Cardiolipin biosynthesis occurs mainly in the mitochondria, but there also exists an alternative synthesis route for CDP-diacylglycerol that takes place in the endoplasmic reticulum. This second route may supplement this pathway. All membrane-localized enzymes are coloured dark green in the image. First, dihydroxyacetone phosphate (or glycerone phosphate) from glycolysis is used by the cytosolic enzyme glycerol-3-phosphate dehydrogenase [NAD(+)] to synthesize sn-glycerol 3-phosphate. Second, the mitochondrial outer membrane enzyme glycerol-3-phosphate acyltransferase esterifies an acyl-group to the sn-1 position of sn-glycerol 3-phosphate to form 1-acyl-sn-glycerol 3-phosphate (lysophosphatidic acid or LPA). Third, the enzyme 1-acyl-sn-glycerol-3-phosphate acyltransferase converts LPA into phosphatidic acid (PA or 1,2-diacyl-sn-glycerol 3-phosphate) by esterifying an acyl-group to the sn-2 position of the glycerol backbone. PA is then transferred to the inner mitochondrial membrane to continue cardiolipin synthesis. Fourth, magnesium-dependent phosphatidate cytidylyltransferase catalyzes the conversion of PA into CDP-diacylglycerol. Fifth, CDP-diacylglycerol--glycerol-3-phosphate 3-phosphatidyltransferase synthesizes phosphatidylglycerophosphate (PGP). Sixth, phosphatidylglycerophosphatase and protein-tyrosine phosphatase dephosphorylates PGP to form phosphatidylglycerol (PG). Last, cardiolipin synthase catalyzes the synthesis of cardiolipin by transferring a phosphatidyl group from a second CDP-diacylglycerol to PG. It requires a divalent metal cation cofactor.

Reactions
1. NADH + Dihydroxyacetone phosphate + Hydrogen Ion => NAD + Glycerol 3-phosphate; catalyst: Glycerol-3-phosphate dehydrogenase [NAD(+)], cytoplasmic (GPD1)
2. Stearoyl-CoA + Glycerol 3-phosphate => Coenzyme A + LPA(18:0/0:0); catalyst: Glycerol-3-phosphate acyltransferase 1, mitochondrial (GPAM)
3. Docosahexaenoyl-CoA + LPA(18:0/0:0) => Coenzyme A + PA(18:0/22:6(4Z,7Z,10Z,13Z,16Z,19Z)); catalyst: 1-acyl-sn-glycerol-3-phosphate acyltransferase epsilon (AGPAT5)
4. Cytidine triphosphate + PA(18:0/22:6(4Z,7Z,10Z,13Z,16Z,19Z)) => CDP-DG(18:0/22:6(4Z,7Z,10Z,13Z,16Z,19Z)) + Pyrophosphate; catalyst: Phosphatidate cytidylyltransferase 2 (CDS2); EC 2.7.7.41
5. CDP-DG(18:0/22:6(4Z,7Z,10Z,13Z,16Z,19Z)) + Glycerol 3-phosphate => Cytidine monophosphate + PGP(18:0/22:6(4Z,7Z,10Z,13Z,16Z,19Z)); catalyst: CDP-diacylglycerol--glycerol-3-phosphate 3-phosphatidyltransferase, mitochondrial (PGS1); EC 2.7.8.5
6. Water + PGP(18:0/22:6(4Z,7Z,10Z,13Z,16Z,19Z)) => PG(18:0/22:6(4Z,7Z,10Z,13Z,16Z,19Z)) + Phosphate; catalyst: Phosphatidylglycerophosphatase and protein-tyrosine phosphatase 1 (PTPMT1)
7. PG(18:0/22:6(4Z,7Z,10Z,13Z,16Z,19Z)) + CDP-DG(22:6(4Z,7Z,10Z,13Z,16Z,19Z)/22:6(4Z,7Z,10Z,13Z,16Z,19Z)) => Cytidine monophosphate + CL(18:0/22:6(4Z,7Z,10Z,13Z,16Z,19Z)/22:6(4Z,7Z,10Z,13Z,16Z,19Z)/22:6(4Z,7Z,10Z,13Z,16Z,19Z)); catalyst: Cardiolipin synthase (CRLS1)

Linked pathways
Glycolysis via Dihydroxyacetone phosphate

Proteins
Phosphatidate cytidylyltransferase 2 (CDS2, O95674); Cardiolipin synthase (CRLS1, Q9UJA2); CDP-diacylglycerol--glycerol-3-phosphate 3-phosphatidyltransferase, mitochondrial (PGS1, Q32NB8); Glycerol-3-phosphate acyltransferase 1, mitochondrial (GPAM, Q9HCL2); Glycerol-3-phosphate dehydrogenase [NAD(+)], cytoplasmic (GPD1, P21695); Phosphatidylglycerophosphatase and protein-tyrosine phosphatase 1 (PTPMT1, Q8WUK0); 1-acyl-sn-glycerol-3-phosphate acyltransferase epsilon (AGPAT5, Q9NUQ2)

Metabolites
CDP-DG(18:0/22:6(4Z,7Z,10Z,13Z,16Z,19Z)); CDP-DG(22:6(4Z,7Z,10Z,13Z,16Z,19Z)/22:6(4Z,7Z,10Z,13Z,16Z,19Z)); CL(18:0/22:6(4Z,7Z,10Z,13Z,16Z,19Z)/22:6(4Z,7Z,10Z,13Z,16Z,19Z)/22:6(4Z,7Z,10Z,13Z,16Z,19Z)); Coenzyme A; Cytidine monophosphate; Cytidine triphosphate; Dihydroxyacetone phosphate; Docosahexaenoyl-CoA; Glycerol 3-phosphate; Hydrogen Ion; LPA(18:0/0:0); NAD; NADH; PA(18:0/22:6(4Z,7Z,10Z,13Z,16Z,19Z)); PG(18:0/22:6(4Z,7Z,10Z,13Z,16Z,19Z)); PGP(18:0/22:6(4Z,7Z,10Z,13Z,16Z,19Z)); Phosphate; Pyrophosphate; Stearoyl-CoA; Water

References
PMID 16678169, PMID 21173190, PMID 22409430, PMID 18238778, PMID 16460752, PMID 24549054, PMID 7772607, PMID 14702039, PMID 17974005